A KEGG organism pathway
Organism: Cinclus cinclus (white-throated dipper) (Eukaryotes > Animals > Birds > Passeriformes)
Derived from the reference map by orthology, which does not show that the pathway is active here.
Only part of this genome's gene assignments is listed here. (part 13 of 13)

[Further reactions]
* GD1a <=> GM1b. CMP-N-acetylneuraminate + GM1b <=> CMP + GD1a (R05959, EC 2.4.3.7). Catalysed by N-acetylgalactosaminide alpha-2,6-sialyltransferase (sialyltransferase 7C): ST6GALNAC3; N-acetylgalactosaminide alpha-2,6-sialyltransferase (sialyltransferase 7D): ST6GALNAC4; N-acetylgalactosaminide alpha-2,6-sialyltransferase (sialyltransferase 7E): ST6GALNAC5 (134046808); N-acetylgalactosaminide alpha-2,6-sialyltransferase (sialyltransferase 7F): ST6GALNAC6.
* Forssman antigen <=> Globoside. UDP-N-acetyl-D-galactosamine + Globoside <=> UDP + Forssman antigen (R05965, EC 2.4.1.88). Catalysed by globoside alpha-N-acetylgalactosaminyltransferase: GBGT1.
* Forssman antigen <=> Globoside. H2O + Forssman antigen <=> N-Acetyl-D-galactosamine + Globoside (R05966, EC 3.2.1.49). Catalysed by alpha-N-acetylgalactosaminidase: NAGA (134043645).
* Sialyl-3-paragloboside <=> IV3NeuAc,III3Fuc-nLc4Cer. GDP-L-fucose + Sialyl-3-paragloboside <=> GDP + IV3NeuAc,III3Fuc-nLc4Cer (R06075, EC 2.4.1.-). Catalysed by galactoside alpha-1,3-fucosyltransferase 7: FUT7 (134051791).
* L-Allothreonine <=> Glycine. L-Allothreonine <=> Glycine + Acetaldehyde (R06171, EC 4.1.2.48). Catalysed by threonine aldolase: 134052113.
* 20-HETE <=> Arachidonate. Arachidonate + [Reduced NADPH---hemoprotein reductase] + Oxygen <=> 20-HETE + [Oxidized NADPH---hemoprotein reductase] + H2O (R07041, EC 1.14.14.80). Catalysed by long-chain fatty acid omega-monooxygenase: 134044031.
* 11H-14,15-EETA <=> 15(S)-HPETE. 15(S)-HPETE <=> 11H-14,15-EETA (R07043, EC 1.14.14.1). Catalysed by cytochrome P450 family 2 subfamily C: 134046407, 134051907; cytochrome P450 family 2 subfamily J: 134046889, 134046890.
* 15(S)-HPETE <=> Arachidonate. Arachidonate + Oxygen <=> 15(S)-HPETE (R01593, EC 1.13.11.33). Catalysed by arachidonate 15-lipoxygenase (second type) / 8-lipoxygenase (S-type): 134057096.
* 15(S)-HPETE <=> (15S)-15-Hydroxy-5,8,11-cis-13-trans-eicosatetraenoate. 2 Glutathione + 15(S)-HPETE <=> Glutathione disulfide + (15S)-15-Hydroxy-5,8,11-cis-13-trans-eicosatetraenoate + H2O (R07035, EC 1.11.1.12). Catalysed by phospholipid-hydroperoxide glutathione peroxidase: GPX4.
* 15(S)-HPETE <=> 15H-11,12-EETA (R07042, EC 1.14.14.1). Catalysed by cytochrome P450 family 2 subfamily C: 134046407, 134051907; cytochrome P450 family 2 subfamily J: 134046889, 134046890.
* 15H-11,12-EETA <=> 11,12,15-THETA. 15H-11,12-EETA + H2O <=> 11,12,15-THETA (R07044, EC 1.14.14.1). Catalysed by cytochrome P450 family 2 subfamily J: 134046889, 134046890.
* 11H-14,15-EETA <=> 11,14,15-THETA. 11H-14,15-EETA + H2O <=> 11,14,15-THETA (R07045, EC 1.14.14.1). Catalysed by cytochrome P450 family 2 subfamily J: 134046889, 134046890.
* 19(S)-HETE <=> Arachidonate. Arachidonate + [Reduced NADPH---hemoprotein reductase] + Oxygen <=> 19(S)-HETE + [Oxidized NADPH---hemoprotein reductase] + H2O (R07046, EC 1.14.14.1, 1.14.14.80). Catalysed by cytochrome P450 family 2 subfamily J: 134046889, 134046890; long-chain fatty acid omega-monooxygenase: 134044031.
* 9(10)-EpOME <=> Linoleate. Linoleate + Oxygen + NADPH + H+ <=> 9(10)-EpOME + NADP+ + H2O (R07055, EC 1.14.14.1). Catalysed by cytochrome P450 family 2 subfamily C: 134046407, 134051907; cytochrome P450 family 2 subfamily J: 134046889, 134046890; cytochrome P450 family 3 subfamily A: 134050366, 134050385.
* 12(13)-EpOME <=> Linoleate. Linoleate + Oxygen + NADPH + H+ <=> 12(13)-EpOME + NADP+ + H2O (R07056, EC 1.14.14.1). Catalysed by cytochrome P450 family 2 subfamily C: 134046407, 134051907; cytochrome P450 family 2 subfamily J: 134046889, 134046890; cytochrome P450 family 3 subfamily A: 134050366, 134050385.
* 1-(1-Alkenyl)-sn-glycero-3-phosphoethanolamine <=> O-1-Alk-1-enyl-2-acyl-sn-glycero-3-phosphoethanolamine. O-1-Alk-1-enyl-2-acyl-sn-glycero-3-phosphoethanolamine + H2O <=> 1-(1-Alkenyl)-sn-glycero-3-phosphoethanolamine + Carboxylate (R07379, EC 3.1.1.4). Catalysed by secretory phospholipase A2: PLA2G12A, PLA2G12B, PLA2G10, PLA2G3, PLA2G1B, 134052767, 134052986, 134056077; phospholipase B1, membrane-associated: PLB1; cytosolic phospholipase A2: PLA2G4F, 134044908, 134045511, 134045512, 134045545, 134045792, PLA2G4A; calcium-independent phospholipase A2: PLA2G6.
* 1-(1-Alkenyl)-sn-glycero-3-phosphoethanolamine <=> 1-(1-Alkenyl)-sn-glycerol. 1-(1-Alkenyl)-sn-glycero-3-phosphoethanolamine + H2O <=> 1-(1-Alkenyl)-sn-glycerol + Ethanolamine phosphate (R07380, EC 3.1.4.-). Catalysed by ectonucleotide pyrophosphatase/phosphodiesterase family member 6: ENPP6 (134044375).
* 1-(1-Alkenyl)-sn-glycero-3-phosphoethanolamine <=> 1-(1-Alkenyl)-sn-glycero-3-phosphate. 1-(1-Alkenyl)-sn-glycero-3-phosphoethanolamine + H2O <=> 1-(1-Alkenyl)-sn-glycero-3-phosphate + Ethanolamine (R07388, EC 3.1.4.39). Catalysed by ectonucleotide pyrophosphatase/phosphodiesterase family member 2: ENPP2 (134050555); lysophospholipase D: GDPD1 (134052496), 134055880.
* 4-Fluoromuconolactone <=> 2-Maleylacetate. 4-Fluoromuconolactone + H2O <=> 2-Maleylacetate + Hydrofluoric acid (R08121, EC 3.1.1.45). Catalysed by carboxymethylenebutenolidase: 134048170, CMBL.
* 9-cis-Retinol <=> 9-cis-Retinal. 9-cis-Retinol + NAD+ <=> 9-cis-Retinal + NADH + H+ (R08382, EC 1.1.1.315). Catalysed by 11-cis-retinol dehydrogenase / 3alpha-hydroxysteroid dehydrogenase: RDH5.
* 9-cis-Retinal <=> 9-cis-Retinoic acid. 9-cis-Retinal + Oxygen + H2O <=> 9-cis-Retinoic acid + Hydrogen peroxide (R08384, EC 1.2.3.1). Catalysed by aldehyde oxidase: AOX1.
* 9-cis-Retinal <=> 9-cis-Retinoic acid. 9-cis-Retinal + NAD+ + H2O <=> 9-cis-Retinoic acid + NADH + H+ (R08385, EC 1.2.1.36). Catalysed by retinal dehydrogenase: ALDH1A3, ALDH1A2, ALDH1A1.
* 9-cis-Retinol <=> 9-cis-Retinal. 9-cis-Retinol + NADP+ <=> 9-cis-Retinal + NADPH + H+ (R08383, EC 1.1.1.-). Catalysed by dehydrogenase/reductase SDR family member 4: DHRS1; retinol dehydrogenase 12: 134045847.
* Allopregnanolone <=> 5alpha-Pregnane-3alpha,17alpha-diol-20-one. Allopregnanolone + [Reduced NADPH---hemoprotein reductase] + Oxygen <=> 5alpha-Pregnane-3alpha,17alpha-diol-20-one + [Oxidized NADPH---hemoprotein reductase] + H2O (R13213, EC 1.14.14.19). Catalysed by steroid 17alpha-monooxygenase / 17alpha-hydroxyprogesterone deacetylase: 134046257.
* N-Acetyl-D-galactosamine <=> N-Acetyl-alpha-D-galactosamine 1-phosphate. N-Acetyl-D-galactosamine + ATP <=> N-Acetyl-alpha-D-galactosamine 1-phosphate + ADP (R08967, EC 2.7.1.157). Catalysed by N-acetylgalactosamine kinase: GALK2 (134049232).
* Links Long-chain acyl-CoA and CoA. Long-chain acyl-CoA + H2O <=> Long-chain fatty acid + CoA (R09450, EC 3.1.2.2). Catalysed by acyl-coenzyme A thioesterase 1/2/4: 134045004, 134045010, 134045289, 134045547; acyl-coenzyme A thioesterase THEM4: 134055351; acyl-coenzyme A thioesterase 7: ACOT7; acyl-coenzyme A thioesterase MBLAC2: MBLAC2 (134056641).
* Phosphatidylinositol-3,4,5-trisphosphate <=> 1-Phosphatidyl-1D-myo-inositol 3,4-bisphosphate. Phosphatidylinositol-3,4,5-trisphosphate + H2O <=> 1-Phosphatidyl-1D-myo-inositol 3,4-bisphosphate + Orthophosphate (R09827, EC 3.1.3.36, 3.1.3.86). Catalysed by inositol polyphosphate 5-phosphatase INPP5B/F: OCRL, INPP5B; phosphatidylinositol-3,4,5-trisphosphate 5-phosphatase 1: INPP5D (134047966); phosphatidylinositol-3,4,5-trisphosphate 5-phosphatase 2: 134049978, INPPL1 (134055491); inositol polyphosphate 5-phosphatase INPP5E: INPP5E; synaptojanin: SYNJ2, SYNJ1.
* Leukotriene C4 <=> Leukotriene D4. Leukotriene C4 + H2O <=> Leukotriene D4 + L-Glutamate (R09875, EC 3.4.19.14). Catalysed by gamma-glutamyltranspeptidase / glutathione hydrolase / leukotriene-C4 hydrolase: GGT1, GGT5.
* 2,3-Epoxymenaquinone <=> Menaquinol. 2,3-Epoxymenaquinone + Gla protein + H2O <=> Menaquinol + Gla protein precursor + CO2 + Oxygen (R09991, EC 4.1.1.90). Catalysed by vitamin K-dependent gamma-carboxylase: GGCX.
* 2,3-Epoxymenaquinone <=> Menaquinone. 2,3-Epoxymenaquinone + Dithiothreitol <=> Menaquinone + Oxidized dithiothreitol + H2O (R09992, EC 1.17.4.4). Catalysed by vitamin-K-epoxide reductase (warfarin-sensitive): VKORC1L1, VKORC1.
* Linamarin <=> Acetone cyanohydrin. Linamarin + H2O <=> Acetone cyanohydrin + beta-D-Glucose (R10040, EC 3.2.1.21). Catalysed by beta-glucosidase: 134053917.
* N-Acetylaspartylglutamylglutamate <=> N-Acetylaspartylglutamate. N-Acetylaspartylglutamylglutamate + H2O <=> N-Acetylaspartylglutamate + L-Glutamate (R10688, EC 3.4.17.21). Catalysed by glutamate carboxypeptidase II (folate hydrolase 1): 134057229.
* N-Acetylaspartylglutamate <=> N-Acetyl-L-aspartate. ATP + N-Acetyl-L-aspartate + L-Glutamate <=> ADP + Orthophosphate + N-Acetylaspartylglutamate (R10678, EC 6.3.2.41). Catalysed by beta-citrylglutamate/N-acetylaspartylglutamate synthase: RIMKLB.
* N-Acetylaspartylglutamate <=> N-Acetyl-L-aspartate. N-Acetylaspartylglutamate + H2O <=> N-Acetyl-L-aspartate + L-Glutamate (R10687, EC 3.4.17.21). Catalysed by glutamate carboxypeptidase II (folate hydrolase 1): 134057229.
* Very-long-chain (3R)-3-hydroxyacyl-CoA <=> Very-long-chain 3-oxoacyl-CoA. Very-long-chain (3R)-3-hydroxyacyl-CoA + NADP+ <=> Very-long-chain 3-oxoacyl-CoA + NADPH + H+ (R10826, EC 1.1.1.330). Catalysed by 17beta-estradiol 17-dehydrogenase / very-long-chain 3-oxoacyl-CoA reductase: HSD17B12.
* Very-long-chain (3R)-3-hydroxyacyl-CoA <=> Very-long-chain trans-2,3-dehydroacyl-CoA. Very-long-chain (3R)-3-hydroxyacyl-CoA <=> Very-long-chain trans-2,3-dehydroacyl-CoA + H2O (R10827, EC 4.2.1.134). Catalysed by very-long-chain (3R)-3-hydroxyacyl-CoA dehydratase: HACD1 (134044966), HACD2 (134047127), HACD3 (134049140), HACD4 (134056519).
* 1-Phosphatidyl-1D-myo-inositol 3,5-bisphosphate <=> 1-Phosphatidyl-1D-myo-inositol 5-phosphate. 1-Phosphatidyl-1D-myo-inositol 3,5-bisphosphate + H2O <=> 1-Phosphatidyl-1D-myo-inositol 5-phosphate + Orthophosphate (R10928, EC 3.1.3.95). Catalysed by myotubularin: MTM1; myotubularin-related protein 1/2: MTMR1 (134050007), MTMR2 (134057435); myotubularin-related protein 3/4: MTMR3 (134050998), MTMR4 (134052401); myotubularin-related protein 6/7/8: MTMR6 (134041203), MTMR7 (134044350), MTMR8 (134049938); myotubularin-related protein 14: MTMR14 (134048618).
* 1-Phosphatidyl-1D-myo-inositol 5-phosphate <=> 1-Phosphatidyl-D-myo-inositol 4,5-bisphosphate. ATP + 1-Phosphatidyl-1D-myo-inositol 5-phosphate <=> ADP + 1-Phosphatidyl-D-myo-inositol 4,5-bisphosphate (R05803, EC 2.7.1.149). Catalysed by 1-phosphatidylinositol-5-phosphate 4-kinase: PIP4K2A (134052752), PIP4K2B (134053331), PIP4K2C (134054966).
* (S)-2-Aminobutanoate <=> 2-Oxobutanoate. (S)-2-Aminobutanoate + 2-Oxoglutarate <=> 2-Oxobutanoate + L-Glutamate (R10991, EC 2.6.1.42). Catalysed by branched-chain amino acid aminotransferase: BCAT1, 134056040.
* (S)-2-Aminobutanoate <=> 2-Oxobutanoate. L-Alanine + 2-Oxobutanoate <=> Pyruvate + (S)-2-Aminobutanoate (R10992, EC 2.6.1.44). Catalysed by alanine-glyoxylate transaminase / (R)-3-amino-2-methylpropionate-pyruvate transaminase: AGXT2.
* (S)-2-Aminobutanoate <=> gamma-L-Glutamyl-L-2-aminobutyrate. ATP + L-Glutamate + (S)-2-Aminobutanoate <=> ADP + Orthophosphate + gamma-L-Glutamyl-L-2-aminobutyrate (R10993, EC 6.3.2.2). Catalysed by glutamate---cysteine ligase catalytic subunit: GCLC; glutamate---cysteine ligase regulatory subunit: GCLM.
* gamma-L-Glutamyl-L-2-aminobutyrate <=> Ophthalmate. ATP + gamma-L-Glutamyl-L-2-aminobutyrate + Glycine <=> ADP + Orthophosphate + Ophthalmate (R10994, EC 6.3.2.3). Catalysed by glutathione synthase: GSS.
* 1-Phosphatidyl-1D-myo-inositol 3,5-bisphosphate <=> 1-Phosphatidyl-1D-myo-inositol 3-phosphate. 1-Phosphatidyl-1D-myo-inositol 3,5-bisphosphate + H2O <=> 1-Phosphatidyl-1D-myo-inositol 3-phosphate + Orthophosphate (R12124, EC 3.1.3.-). Catalysed by phosphatidylinositol 3,5-bisphosphate 5-phosphatase: FIG4 (134042488).
* Polyprenol <=> Dolichol. Dolichol + NADP+ <=> Polyprenol + NADPH + H+ (R12299, EC 1.3.1.94). Catalysed by 3-oxo-5-alpha-steroid 4-dehydrogenase 3 / polyprenol reductase: SRD5A3.
* Dolichol <=> Dolichyl phosphate. CTP + Dolichol <=> CDP + Dolichyl phosphate (R01018, EC 2.7.1.108). Catalysed by dolichol kinase: DOLK (134051710).
* Dolichol <=> Dolichal. Dolichol + NADP+ <=> Dolichal + NADPH + H+ (R13403, EC 1.1.1.441). Catalysed by polyprenol dehydrogenase [NAD(P)H]: DHRSX (134057903).
* Dolichal <=> ditrans,polycis-Polyprenal. Dolichal + NADP+ <=> ditrans,polycis-Polyprenal + NADPH + H+ (R13444, EC 1.3.1.94). Catalysed by 3-oxo-5-alpha-steroid 4-dehydrogenase 3 / polyprenol reductase: SRD5A3.
* C22972 <=> C22966 + Hexadecanoic acid. C22972 + H2O <=> C22966 + Hexadecanoic acid (R12687, EC 3.-.-.-). Catalysed by GPI inositol-deacylase: PGAP1.
* C22966 <=> C22967. C22966 + H2O <=> C22967 + Unsaturated fatty acid (R13395, EC 3.1.1.-). Catalysed by post-GPI attachment to proteins factor 3: PGAP3.
* Daidzin <=> Daidzein. Daidzin + H2O <=> Daidzein + beta-D-Glucose (R13051, EC 3.2.1.21). Catalysed by beta-glucosidase: 134053917.
* 5alpha-Pregnane-3,20-dione <=> 5alpha-Pregnan-17alpha-ol-3,20-dione. 5alpha-Pregnane-3,20-dione + [Reduced NADPH---hemoprotein reductase] + Oxygen <=> 5alpha-Pregnan-17alpha-ol-3,20-dione + [Oxidized NADPH---hemoprotein reductase] + H2O (R13212, EC 1.14.14.19). Catalysed by steroid 17alpha-monooxygenase / 17alpha-hydroxyprogesterone deacetylase: 134046257.
* (GlcN)1 (Man)3 (EtN)2 (P)2 (protein)1 (Ino-P)1 <=> (GalNAc)1 (GlcN)1 (Man)3 (EtN)2 (P)2 (protein)1 (Ino-P)1. UDP-N-acetyl-D-galactosamine + G13046 <=> UDP + G13350 (R13390). Catalysed by post-GPI attachment to proteins factor 4: 134056153.
* Polyprenol <=> ditrans,polycis-Polyprenal. Polyprenol + NAD+ <=> ditrans,polycis-Polyprenal + NADH + H+ (R13402, EC 1.1.1.441). Catalysed by polyprenol dehydrogenase [NAD(P)H]: DHRSX.
* 21-Deoxycortisol <=> 11beta-Hydroxyandrost-4-ene-3,17-dione. 21-Deoxycortisol + [Reduced NADPH---hemoprotein reductase] + Oxygen <=> 11beta-Hydroxyandrost-4-ene-3,17-dione + Acetate + [Oxidized NADPH---hemoprotein reductase] + H2O (R13460, EC 1.14.14.32). Catalysed by steroid 17alpha-monooxygenase / 17alpha-hydroxyprogesterone deacetylase: 134046257.
* Acyl-[acyl-carrier protein] + Malonyl-[acyl-carrier protein] <=> 3-Oxoacyl-[acyl-carrier protein] + CO2 + Acyl-carrier protein (R02768, EC 2.3.1.179). Catalysed by 3-oxoacyl-[acyl-carrier-protein] synthase II: OXSM.

[Other genes on the map]
* 134048239: cytochrome b-c1 complex subunit Rieske, mitochondrial isoform X1 [K00411; EC 7.1.1.8]
* 134057436: ubiquinol-cytochrome c reductase cytochrome c1 subunit [K00413]
* 134048856: ubiquinol-cytochrome c reductase core subunit 1 [K00414]
* 134050439: ubiquinol-cytochrome c reductase core subunit 2 [K00415]
* 134046751: ubiquinol-cytochrome c reductase subunit 6 [K00416]
* 134049613: ubiquinol-cytochrome c reductase subunit 8 [K00418]
* 134051024: ubiquinol-cytochrome c reductase subunit 9 [K00419]
* 134054335: ubiquinol-cytochrome c reductase subunit 10 [K00420]
* SCD5 (134044591): (RefSeq) stearoyl-CoA desaturase 5 [K00507; EC 1.14.19.1]
* SCD (134046152): (RefSeq) stearoyl-CoA desaturase [K00507; EC 1.14.19.1]
* B3GAT1 (134053584): (RefSeq) galactosylgalactosylxylosylprotein 3-beta-glucuronosyltransferase 1 isoform X1 [K00735; EC 2.4.1.135]
* 134056197: galactosylgalactosylxylosylprotein 3-beta-glucuronosyltransferase 1-like isoform X1 [K00735; EC 2.4.1.135]
* ST6GAL2 (134058007): (RefSeq) beta-galactoside alpha-2,6-sialyltransferase 2 [K00779; EC 2.4.3.1]
* ATP4A (134055861): (RefSeq) potassium-transporting ATPase alpha chain 1 [K01542; EC 7.2.2.19]
* ATP4B (134058022): (RefSeq) potassium-transporting ATPase subunit beta isoform X1 [K01543; EC 7.2.2.19]
* ATP12A (134053686): (RefSeq) potassium-transporting ATPase alpha chain 2 [K01544; EC 7.2.2.19]
* GLCE (134049260): (RefSeq) D-glucuronyl C5-epimerase [K01793; EC 5.1.3.17]
* ATP5PB (134054059): F-type H+-transporting ATPase subunit b [K02127]
* ATP5MC3 (134047240): F-type H+-transporting ATPase subunit c [K02128]
* ATP5MC1 (134053378): F-type H+-transporting ATPase subunit c [K02128]
* ATP5MC2 (134055001): F-type H+-transporting ATPase subunit c [K02128]
* ATP5ME (134056575): F-type H+-transporting ATPase subunit e [K02129]
* ATP5MF (134050703): F-type H+-transporting ATPase subunit f [K02130]
* ATP5PF (134055366): F-type H+-transporting ATPase subunit 6 [K02131]
* ATP5F1A (134056152): F-type H+-transporting ATPase subunit alpha [K02132]
* ATP5F1B (134054897): (RefSeq) ATP synthase subunit beta, mitochondrial [K02133; EC 7.1.2.2]
* ATP5F1D (134054530): F-type H+-transporting ATPase subunit delta [K02134]
* ATP5F1E (134051483): F-type H+-transporting ATPase subunit epsilon [K02135]
* ATP5F1C (134042924): F-type H+-transporting ATPase subunit gamma [K02136]
* ATP5PO (134058147): F-type H+-transporting ATPase subunit O [K02137]
* ATP5PD (134051964): F-type H+-transporting ATPase subunit d [K02138]
* ATP5MG (134053588): F-type H+-transporting ATPase subunit g [K02140]
* ATP6V1H (134041924): V-type H+-transporting ATPase subunit H [K02144]
* 134055177: V-type proton ATPase catalytic subunit A-like [K02145; EC 7.1.2.2]
* ATP6V1A (134058278): (RefSeq) V-type proton ATPase catalytic subunit A [K02145; EC 7.1.2.2]
* ATP6V0D1 (134048257): V-type H+-transporting ATPase subunit d [K02146]
* ATP6V0D2 (134049989): V-type H+-transporting ATPase subunit d [K02146]
* ATP6V1B1 (134044136): V-type H+-transporting ATPase subunit B [K02147]
* ATP6V1B2 (134054579): V-type H+-transporting ATPase subunit B [K02147]
* ATP6V1C2 (134041622): V-type H+-transporting ATPase subunit C [K02148]
* ATP6V1C1 (134042812): V-type H+-transporting ATPase subunit C [K02148]
* ATP6V1D (134045356): V-type H+-transporting ATPase subunit D [K02149]
* ATP6V1E1 (134043019): V-type H+-transporting ATPase subunit E [K02150]
* ATP6V1F (134043333): V-type H+-transporting ATPase subunit F [K02151]
* ATP6V1G3 (134046798): V-type H+-transporting ATPase subunit G [K02152]
* ATP6V1G1 (134051783): V-type H+-transporting ATPase subunit G [K02152]
* ATP6V0E2 (134046177): V-type H+-transporting ATPase subunit e [K02153]
* ATP6V0E1 (134049867): V-type H+-transporting ATPase subunit e [K02153]
* ATP6V0A4 (134043351): V-type H+-transporting ATPase subunit a [K02154]
* TCIRG1 (134044833): V-type H+-transporting ATPase subunit a [K02154]
* ATP6V0A2 (134051147): V-type H+-transporting ATPase subunit a [K02154]
* ATP6V0A1 (134053139): V-type H+-transporting ATPase subunit a [K02154]
* ATP6V0C (134050332): V-type H+-transporting ATPase 16kDa proteolipid subunit [K02155]
* 134052193: cytochrome c oxidase assembly protein subunit 11 [K02258]
* 134056236: cytochrome c oxidase assembly protein subunit 17 [K02260]
* 134048260: cytochrome c oxidase subunit 4 [K02263]
* 134049129: cytochrome c oxidase subunit 5a [K02264]
* 134054648: cytochrome c oxidase subunit 5b [K02265]
* 134050931: cytochrome c oxidase subunit 6a [K02266]
* 134055954: cytochrome c oxidase subunit 6b [K02267]
* 134050290: cytochrome c oxidase subunit 6c [K02268]
* COX7A2L (134042674): cytochrome c oxidase subunit 7A-related protein, mitochondrial isoform X1 [K02270]
* 134050005: cytochrome c oxidase subunit 7b [K02271]
* 134056429: cytochrome c oxidase subunit 7c [K02272]
* GNPDA2 (134043941): (RefSeq) glucosamine-6-phosphate isomerase 2 isoform X1 [K02564; EC 3.5.99.6]
* GNPDA1 (134049627): (RefSeq) glucosamine-6-phosphate isomerase 1 [K02564; EC 3.5.99.6]
* NDST1 (134049442): (RefSeq) bifunctional heparan sulfate N-deacetylase/N-sulfotransferase 1 [K02576; EC 3.5.1.-, 2.8.2.8]
* NDST2 (134046285): (RefSeq) bifunctional heparan sulfate N-deacetylase/N-sulfotransferase 2 [K02577; EC 3.5.1.-, 2.8.2.8]
* 134044688: bifunctional heparan sulfate N-deacetylase/N-sulfotransferase 3 [K02578; EC 3.5.1.-, 2.8.2.8]
* 134044690: bifunctional heparan sulfate N-deacetylase/N-sulfotransferase 4 [K02579; EC 3.5.1.-, 2.8.2.8]
* SLC33A1 (134047804): MFS transporter, PAT family, solute carrier family 33 (acetyl-CoA transportor), member 1 [K03372; EC 2.3.1.-]
* ATP6V0B (134046726): V-type H+-transporting ATPase 21kDa proteolipid subunit [K03661]
* ST3GAL6 (134058250): (RefSeq) type 2 lactosamine alpha-2,3-sialyltransferase isoform X1 [K03792; EC 2.4.3.6]
* NDUFS4 (134056708): NADH dehydrogenase (ubiquinone) Fe-S protein 4 [K03937]
* NDUFS5 (134053834): NADH dehydrogenase (ubiquinone) Fe-S protein 5 [K03938]
* NDUFS6 (134048471): NADH dehydrogenase (ubiquinone) Fe-S protein 6 [K03939]
* NDUFV3 (134041405): NADH dehydrogenase (ubiquinone) flavoprotein 3 [K03944]
* NDUFA1 (134049985): NADH dehydrogenase (ubiquinone) 1 alpha subcomplex subunit 1 [K03945]
* NDUFA2 (134049655): NADH dehydrogenase (ubiquinone) 1 alpha subcomplex subunit 2 [K03946]
* COXFA4 (134045452): NADH dehydrogenase (ubiquinone) 1 alpha subcomplex subunit 4 [K03948]
* COXFA4L2 (134054977): NADH dehydrogenase (ubiquinone) 1 alpha subcomplex subunit 4 [K03948]
* NDUFA5 (134043043): NADH dehydrogenase (ubiquinone) 1 alpha subcomplex subunit 5 [K03949]
* NDUFA6 (134043646): NADH dehydrogenase (ubiquinone) 1 alpha subcomplex subunit 6 [K03950]
* NDUFA7 (134054301): NADH dehydrogenase (ubiquinone) 1 alpha subcomplex subunit 7 [K03951]
* NDUFA8 (134051662): NADH dehydrogenase (ubiquinone) 1 alpha subcomplex subunit 8 [K03952]
* NDUFA9 (134043459): NADH dehydrogenase (ubiquinone) 1 alpha subcomplex subunit 9 [K03953]
* NDUFA10 (134052307): NADH dehydrogenase (ubiquinone) 1 alpha subcomplex subunit 10 [K03954]
* NDUFAB1 (134050551): NADH dehydrogenase (ubiquinone) 1 alpha/beta subcomplex 1, acyl-carrier protein [K03955]
* NDUFA11 (134054423): NADH dehydrogenase (ubiquinone) 1 alpha subcomplex subunit 11 [K03956]
* NDUFB1 (134045646): NADH dehydrogenase (ubiquinone) 1 beta subcomplex subunit 1 [K03957]
* NDUFB2 (134043004): NADH dehydrogenase (ubiquinone) 1 beta subcomplex subunit 2 [K03958]
* NDUFB3 (134047202): NADH dehydrogenase (ubiquinone) 1 beta subcomplex subunit 3 [K03959]
* NDUFB4 (134056268): NADH dehydrogenase (ubiquinone) 1 beta subcomplex subunit 4 [K03960]
* NDUFB5 (134047750): NADH dehydrogenase (ubiquinone) 1 beta subcomplex subunit 5 [K03961]
* NDUFB6 (134050441): NADH dehydrogenase (ubiquinone) 1 beta subcomplex subunit 6 [K03962]
* NDUFB7 (134055507): NADH dehydrogenase (ubiquinone) 1 beta subcomplex subunit 7 [K03963]
* NDUFB8 (134046402): NADH dehydrogenase (ubiquinone) 1 beta subcomplex subunit 8 [K03964]
* NDUFB9 (134043422): NADH dehydrogenase (ubiquinone) 1 beta subcomplex subunit 9 [K03965]
* NDUFB10 (134050517): NADH dehydrogenase (ubiquinone) 1 beta subcomplex subunit 10 [K03966]
* NDUFC1 (134044644): NADH dehydrogenase (ubiquinone) 1 subunit C1 [K03967]
* NDUFC2 (134057040): NADH dehydrogenase (ubiquinone) 1 subunit C2 [K03968]
* PIGK (134047008): GPI-anchor transamidase subunit K [K05290]
* PIGS (134052710): GPI-anchor transamidase subunit S [K05291]
* PIGT (134051356): GPI-anchor transamidase subunit T [K05292]
* PIGU (134051222): GPI-anchor transamidase subunit U [K05293]
* 134045773: cytochrome c [K08738]
* B4GALNT3 (134043760): (RefSeq) beta-1,4-N-acetylgalactosaminyltransferase 3 [K09656; EC 2.4.1.244]
* B4GALNT4 (134045297): (RefSeq) N-acetyl-beta-glucosaminyl-glycoprotein 4-beta-N-acetylgalactosaminyltransferase 1 [K09657; EC 2.4.1.244]
* CHST8 (134048267): carbohydrate 4-sulfotransferase 8 [K09672; EC 2.8.2.-]
* CHST9 (134049117): carbohydrate 4-sulfotransferase 9 [K09673; EC 2.8.2.-]
* CHST10 (134057983): carbohydrate 3-sulfotransferase 10 [K09674; EC 2.8.2.-]
* B3GAT2 (134041681): (RefSeq) galactosylgalactosylxylosylprotein 3-beta-glucuronosyltransferase 2 [K10157; EC 2.4.1.135]
* 134044806: acyl-CoA (8-3)-desaturase-like [K10224; EC 1.14.19.44]
* 134044877: acyl-CoA (8-3)-desaturase-like [K10224; EC 1.14.19.44]
* 134044878: acyl-CoA (8-3)-desaturase-like [K10224; EC 1.14.19.44]
* NDUFB11 (134055550): NADH dehydrogenase (ubiquinone) 1 beta subcomplex subunit 11 [K11351]
* NDUFA12 (134043278): NADH dehydrogenase (ubiquinone) 1 alpha subcomplex subunit 12 [K11352]
* NDUFA13 (134054340): NADH dehydrogenase (ubiquinone) 1 alpha subcomplex subunit 13 [K11353]
* PDHX (134044946): dihydrolipoamide dehydrogenase-binding protein of pyruvate dehydrogenase complex [K13997]
* PFKFB1 (134055673): (RefSeq) 6-phosphofructo-2-kinase/fructose-2, 6-bisphosphatase 1 [K19028; EC 2.7.1.105, 3.1.3.46]
* PFKFB2 (134054195): (RefSeq) 6-phosphofructo-2-kinase/fructose-2, 6-bisphosphatase 2 isoform X1 [K19029; EC 2.7.1.105, 3.1.3.46]
* 134048948: 6-phosphofructo-2-kinase/fructose-2, 6-bisphosphatase 4 isoform X1 [K19030; EC 2.7.1.105, 3.1.3.46]
* 134054636: fumarylacetoacetate hydrolase domain-containing protein 2-like isoform X1 [K29029; EC 5.3.2.2]

The pathway described above: Metabolic pathways - Cinclus cinclus (white-throated dipper)
KEGG pathway ccic01100

[Modules complete in this genome]
* Steroid hormone biosynthesis, cholesterol => pregnenolone => progesterone (M00107)
* C21-Steroid hormone biosynthesis, progesterone => cortisol/cortisone (M00109)
* C19/C18-Steroid hormone biosynthesis, pregnenolone => androstenedione => estrone (M00110)
* Serine biosynthesis, glycerate-3P => serine (M00020)
* GABA (gamma-Aminobutyrate) shunt (M00027)
* Thyroid hormone biosynthesis, tyrosine => triiodothyronine/thyroxine (M00043)
* C10-C20 isoprenoid biosynthesis, non-plant eukaryotes (M00367)
* Urea cycle (M00029)
* Methionine degradation (M00035)
* Ubiquinone biosynthesis, eukaryotes, 4-hydroxybenzoate + polyprenyl-PP => ubiquinone (M00128)
* Ascorbate biosynthesis, animals, glucose-1P => ascorbate (M00129)
* Pyrimidine degradation, uracil => beta-alanine, thymine => 3-aminoisobutanoate (M00046)
* De novo purine biosynthesis, PRPP + glutamine => IMP (M00048)
* Adenine ribonucleotide biosynthesis, IMP => ADP,ATP (M00049)
* Guanine ribonucleotide biosynthesis, IMP => GDP,GTP (M00050)
* Pyrimidine ribonucleotide biosynthesis, UMP => UDP/UTP,CDP/CTP (M00052)
* Inositol phosphate metabolism, PI=> PIP2 => Ins(1,4,5)P3 => Ins(1,3,4,5)P4 (M00130)
* Inositol phosphate metabolism, Ins(1,3,4,5)P4 => Ins(1,3,4)P3 => myo-inositol (M00131)
* Inositol phosphate metabolism, Ins(1,3,4)P3 => phytate (M00132)
* Polyamine biosynthesis, arginine => ornithine => putrescine (M00134)
* Lysine degradation, lysine => saccharopine => acetoacetyl-CoA (M00032)
* Deoxyribonucleotide biosynthesis, ADP/GDP/CDP/UDP => dATP/dGTP/dCTP/dUTP (M00053)
* Methionine salvage pathway (M00034)
* Leucine degradation, leucine => acetoacetate + acetyl-CoA (M00036)
* beta-Oxidation, acyl-CoA synthesis (M00086)
* GABA biosynthesis, eukaryotes, putrescine => GABA (M00135)
* Lactosylceramide biosynthesis (M00066)
* C1-unit interconversion, eukaryotes (M00141)
* N-glycan precursor biosynthesis (M00055)
* Glycosaminoglycan biosynthesis, linkage tetrasaccharide (M00057)
* Glycosaminoglycan biosynthesis, chondroitin sulfate backbone (M00058)
* Glycosaminoglycan biosynthesis, heparan sulfate backbone (M00059)
* Cysteine biosynthesis, homocysteine + serine => cysteine (M00338)
* Melatonin biosynthesis, animals, tryptophan => serotonin => melatonin (M00037)
* Tryptophan metabolism, tryptophan => kynurenine => 2-aminomuconate (M00038)
* Catecholamine biosynthesis, tyrosine => dopamine => noradrenaline => adrenaline (M00042)
* Tyrosine degradation, tyrosine => homogentisate (M00044)
* Histidine degradation, histidine => N-formiminoglutamate => glutamate (M00045)
* Creatine pathway (M00047)
* NADH dehydrogenase (ubiquinone) Fe-S protein/flavoprotein complex, mitochondria (M00143)
* NADH dehydrogenase (ubiquinone) 1 beta subcomplex (M00147)
* Citrate cycle, first carbon oxidation, oxaloacetate => 2-oxoglutarate (M00010)
* Glycolysis, core module involving three-carbon compounds (M00002)
* Gluconeogenesis, oxaloacetate => fructose-6P (M00003)
* Pentose phosphate pathway (Pentose phosphate cycle) (M00004)
* PRPP biosynthesis, ribose-5P => PRPP (M00005)
* Pentose phosphate pathway, oxidative phase, glucose-6P => ribulose-5P (M00006)
* Glycolysis (Embden-Meyerhof pathway), glucose => pyruvate (M00001)
* Glutathione biosynthesis, glutamate => glutathione (M00118)
* Fatty acid elongation in endoplasmic reticulum (M00415)
* Pentose phosphate pathway, non-oxidative phase, fructose-6P => ribose-5P (M00007)
* Cholecalciferol biosynthesis (M00103)
* Glucuronate pathway (uronate pathway) (M00014)
* Proline biosynthesis, glutamate => proline (M00015)
* Coenzyme A biosynthesis, pantothenate => CoA (M00120)
* C5 isoprenoid biosynthesis, mevalonate pathway (M00095)
* Acylglycerol degradation (M00098)
* Sphingosine biosynthesis (M00099)
* Sphingosine degradation (M00100)
* Cholesterol biosynthesis, FPP => cholesterol (M00101)
* Propanoyl-CoA metabolism, propanoyl-CoA => succinyl-CoA (M00741)
* UDP-Glc biosynthesis, Glc => UDP-Glc (M00549)
* Betaine biosynthesis, choline => betaine (M00555)
* Glycine cleavage system (M00621)
* Galactose degradation, Leloir pathway, galactose => alpha-D-glucose-1P (M00632)
* UDP-Gal biosynthesis, Gal => UDP-Gal (M00554)
* Sulfoglycolipids biosynthesis, ceramide/1-alkyl-2-acylglycerol => sulfatide/seminolipid (M00067)
* Glycosphingolipid biosynthesis, globo-series, LacCer => Gb4Cer (M00068)
* Glycosphingolipid biosynthesis, ganglio series, LacCer => GT3 (M00069)
* Glycosphingolipid biosynthesis, lacto-series, LacCer => Lc4Cer (M00070)
* Glycosphingolipid biosynthesis, neolacto-series, LacCer => nLc4Cer (M00071)
* N-glycosylation by oligosaccharyltransferase (M00072)
* N-glycan precursor trimming (M00073)
* N-glycan biosynthesis, complex type (M00075)
* Dermatan sulfate degradation (M00076)
* Chondroitin sulfate degradation (M00077)
* V-type ATPase, eukaryotes (M00160)
* Heparan sulfate degradation (M00078)
* Keratan sulfate degradation (M00079)
* Fatty acid biosynthesis, initiation (M00082)
* Fatty acid biosynthesis, elongation (M00083)
* Pyruvate oxidation, pyruvate => acetyl-CoA (M00307)
* Fatty acid elongation in mitochondria (M00085)
* beta-Oxidation (M00087)
* Triacylglycerol biosynthesis (M00089)
* Phosphatidylcholine (PC) biosynthesis, choline => PC (M00090)
* Phosphatidylcholine (PC) biosynthesis, PE => PC (M00091)
* Phosphatidylethanolamine (PE) biosynthesis, ethanolamine => PE (M00092)
* Ceramide biosynthesis (M00094)
* beta-Oxidation, peroxisome, VLCFA (M00861)
* Heme biosynthesis, animals and fungi, glycine => heme (M00868)
* Tetrahydrobiopterin biosynthesis, GTP => BH4 (M00842)
* Arginine biosynthesis, ornithine => arginine (M00844)
* Glycogen degradation, glycogen => glucose-6P (M00855)
* Glycogen biosynthesis, glucose-1P => glycogen/starch (M00854)
* Lipoic acid biosynthesis, eukaryotes, octanoyl-ACP => dihydrolipoyl-H (M00882)
* Lipoic acid biosynthesis, animals and bacteria, octanoyl-ACP => dihydrolipoyl-H => dihydrolipoyl-E2 (M00883)
* Molybdenum cofactor biosynthesis, GTP => molybdenum cofactor (M00880)
* UDP-GlcNAc biosynthesis, eukaryotes, Fru-6P => UDP-GlcNAc (M00892)
* O-glycan biosynthesis, mannose type (core M3) (M00872)
* beta-Oxidation, peroxisome, tri/dihydroxycholestanoyl-CoA => choloyl/chenodeoxycholoyl-CoA (M00862)
* Pyrimidine deoxyribonucleotide biosynthesis, UDP => dTTP (M00938)
* Proline degradation, proline => glutamate (M00970)
* Proline metabolism (M00972)
* Guanine ribonucleotide degradation, GMP => Urate (M00959)
* CMP-Neu5Ac/Neu5Gc biosynthesis, animals, UDP-GlcNAc => CMP-Neu5Ac => CMP-Neu5Gc (M00955)
* Betaine metabolism, animals, betaine => glycine (M00974)
* Adenine ribonucleotide degradation, AMP => Urate (M00958)
* NAD biosynthesis, tryptophan => quinolinate => NAD (M00912)
* GDP-L-Fuc biosynthesis, GDP-Man => GDP-L-Fuc (M01016)
* GPI-anchor remodeling (M00983)
* UDP-GlcNAc biosynthesis, GlcNAc => UDP-GlcNAc (M01003)
* GDP-Man biosynthesis, Man => GDP-Man (M01015)
* GDP-L-Fuc biosynthesis, L-Fuc => GDP-L-Fuc (M01001)
* GDP-Man biosynthesis, Fru-6P => GDP-Man (M01000)
* C19-Steroid hormone biosynthesis, pregnenolone => testosterone => dihydrotestosterone (M00976)
